Pathway: Lysine degradation - Burkholderia cenocepacia HI2424
KEGG pathway bch00310
Organism: Burkholderia cenocepacia HI2424 (Prokaryotes > Bacteria > Betaproteobacteria > Burkholderia)
The steps and any description are KEGG's general ones. This genome's genes are matched to them by orthology.
Class: Metabolism > Amino acid metabolism

## Reactions
- 5-Oxopentanoate <=> Glutarate. 5-Oxopentanoate + NAD+ + H2O <=> Glutarate + NADH + H+ (R02401, EC 1.2.1.20). Catalysed by succinate-semialdehyde dehydrogenase / glutarate-semialdehyde dehydrogenase: Bcen2424_6687, Bcen2424_4409, Bcen2424_5362, Bcen2424_6720.
- Glutarate => Glutaryl-CoA. Glutarate + Succinyl-CoA <=> Glutaryl-CoA + Succinate (R13035, EC 2.8.3.-). Catalysed by glutaryl-CoA transferase: Bcen2424_1408.
- Glutaryl-CoA => Crotonoyl-CoA. Glutaryl-CoA + Electron-transferring flavoprotein <=> Crotonoyl-CoA + Reduced electron-transferring flavoprotein + CO2 (R02488, EC 1.3.8.6). Catalysed by glutaryl-CoA dehydrogenase: Bcen2424_0813.
- Crotonoyl-CoA => (S)-3-Hydroxybutanoyl-CoA. (S)-3-Hydroxybutanoyl-CoA <=> Crotonoyl-CoA + H2O (R03026, EC 4.2.1.17). Catalysed by enoyl-CoA hydratase: Bcen2424_0544, Bcen2424_0176.
- Acetoacetyl-CoA => Acetyl-CoA. 2 Acetyl-CoA <=> CoA + Acetoacetyl-CoA (R00238, EC 2.3.1.9). Catalysed by acetyl-CoA C-acetyltransferase: Bcen2424_6276, Bcen2424_6232, Bcen2424_2772, Bcen2424_1790, Bcen2424_1904.
- L-Lysine <=> D-Lysine (R00460, EC 5.1.1.10). Catalysed by amino-acid racemase: Bcen2424_2143.
- D-Lysine <=> 6-Amino-2-oxohexanoate (R13034). Catalysed by D-lysine oxidase: Bcen2424_5033, Bcen2424_0850.
- Delta1-Piperideine-2-carboxylate => L-Pipecolate. L-Pipecolate + NADP+ <=> Delta1-Piperideine-2-carboxylate + NADPH + H+ (R02203, EC 1.5.1.1, 1.5.1.21). Catalysed by delta1-piperideine-2-carboxylate reductase: Bcen2424_4136; 1-piperideine-2-carboxylate/1-pyrroline-2-carboxylate reductase [NAD(P)H]: Bcen2424_4357.
- L-2-Aminoadipate 6-semialdehyde <=> L-2-Aminoadipate (R13037). Catalysed by L-aminoadipate-semialdehyde dehydrogenase: Bcen2424_5270.
- (R)-2-Hydroxyglutarate <=> 2-Oxoglutarate (R13036, EC 1.1.-.-). Catalysed by (R)-2-hydroxyglutarate dehydrogenase: Bcen2424_6150.
- [Dihydrolipoyllysine-residue succinyltransferase] S-glutaryldihydrolipoyllysine => Glutaryl-CoA. Glutaryl-CoA + Enzyme N6-(dihydrolipoyl)lysine <=> CoA + [Dihydrolipoyllysine-residue succinyltransferase] S-glutaryldihydrolipoyllysine (R02571, EC 2.3.1.61). Catalysed by 2-oxoglutarate dehydrogenase E2 component (dihydrolipoamide succinyltransferase): Bcen2424_1509.
- Enzyme N6-(dihydrolipoyl)lysine => Enzyme N6-(lipoyl)lysine. Enzyme N6-(dihydrolipoyl)lysine + NAD+ <=> Enzyme N6-(lipoyl)lysine + NADH + H+ (R07618, EC 1.8.1.4). Catalysed by dihydrolipoyl dehydrogenase: Bcen2424_2135, Bcen2424_1510, Bcen2424_1246, Bcen2424_3247.
- L-Lysine <=> (3S)-3,6-Diaminohexanoate (R00461, EC 5.4.3.2). Catalysed by lysine 2,3-aminomutase: Bcen2424_5769.
- D-Lysine <=> 6-Amino-2-oxohexanoate. D-Lysine + 2-Oxo acid <=> 6-Amino-2-oxohexanoate + D-Amino acid (R02851, EC 2.6.1.21). Catalysed by D-alanine transaminase: Bcen2424_2892.
- Delta1-Piperideine-2-carboxylate => L-Pipecolate. L-Pipecolate + NAD+ <=> Delta1-Piperideine-2-carboxylate + NADH + H+ (R02201, EC 1.5.1.1). Catalysed by 1-piperideine-2-carboxylate/1-pyrroline-2-carboxylate reductase [NAD(P)H]: Bcen2424_4357.
- 4-Trimethylammoniobutanal => 4-Trimethylammoniobutanoate. 4-Trimethylammoniobutanal + NAD+ + H2O <=> 4-Trimethylammoniobutanoate + NADH + H+ (R03283, EC 1.2.1.3). Catalysed by aldehyde dehydrogenase (NAD+): Bcen2424_5904, Bcen2424_2418, Bcen2424_1758, Bcen2424_6094, Bcen2424_3431, Bcen2424_4655, Bcen2424_6671.
- 4-Trimethylammoniobutanoate => Carnitine. 4-Trimethylammoniobutanoate + 2-Oxoglutarate + Oxygen <=> Carnitine + Succinate + CO2 (R02397, EC 1.14.11.1). Catalysed by gamma-butyrobetaine dioxygenase: Bcen2424_5047.
